AGORA2 Bacillus cereus IS195: ROS detoxification
Organism: Bacillus cereus IS195
3 reactions and 23 genes.

reaction | equation | compartment | EC | gene rule | PMID
Superoxide Dismutase | 2 H+ + 2 superoxide => Hydrogen peroxide + O2 | cytosol | 1.15.1.1 | (IGQ_RS01750 or IGQ_RS07680) or IGQ_RS23605 or IGQ_RS04910 | -
hydrogen peroxide reductase (thioredoxin) | Hydrogen peroxide + Reduced thioredoxin => 2 H2O + Oxidized thioredoxin | cytosol | 1.11.1.7 | IGQ_RS19375 or WP_000509955.1 or WP_000841313.1 or IGQ_RS19955 or IGQ_RS02925 or IGQ_RS24030 or WP_001053211.1 or IGQ_RS27050 or IGQ_RS09900 or IGQ_RS05330 or IGQ_RS24705 or WP_000634897.1 | -
Hydrogen-Peroxide:Hydrogen-Peroxide Oxidoreductase Ec:1.11.1.6 | 2 Hydrogen peroxide => 2 H2O + O2 | cytosol | 1.11.1.6 | (IGQ_RS15720 or WP_001002149.1 or WP_000500346.1 or IGQ_RS16305 or WP_000392237.1 or WP_001069153.1 or IGQ_RS25160) or (IGQ_RS25160 or WP_001069153.1 or WP_000392237.1 or IGQ_RS16305 or WP_000500346.1 or WP_001002149.1 or IGQ_RS15720) | -